Cardiolipin Biosynthesis CL(i-12:0/i-12:0/a-13:0/i-17:0) (SMP0051091, PW051999)

Organism: Homo sapiens
Category: Metabolite Pathway / Disease

Reactions:
1. NADH + Dihydroxyacetone phosphate + Hydrogen Ion => NAD + Glycerol 3-phosphate; catalysed by Glycerol-3-phosphate dehydrogenase [NAD(+)], cytoplasmic (GPD1)
2. Isododecanoyl-CoA + Glycerol 3-phosphate => Coenzyme A + LPA(i-12:0/0:0); catalysed by Glycerol-3-phosphate acyltransferase 1, mitochondrial (GPAM)
3. LPA(i-12:0/0:0) + Isododecanoyl-CoA => Coenzyme A + PA(i-12:0/i-12:0); catalysed by 1-acyl-sn-glycerol-3-phosphate acyltransferase epsilon (AGPAT5)
4. PA(i-12:0/i-12:0) + Cytidine triphosphate => Pyrophosphate + CDP-DG(i-12:0/i-12:0); catalysed by Phosphatidate cytidylyltransferase 2 (CDS2); EC 2.7.7.41
5. CDP-DG(i-12:0/i-12:0) + Glycerol 3-phosphate => Cytidine monophosphate + PGP(i-12:0/i-12:0); catalysed by CDP-diacylglycerol--glycerol-3-phosphate 3-phosphatidyltransferase, mitochondrial (PGS1); EC 2.7.8.5
6. Water + PGP(i-12:0/i-12:0) => PG(i-12:0/i-12:0) + Phosphate; catalysed by Phosphatidylglycerophosphatase and protein-tyrosine phosphatase 1 (PTPMT1)
7. PG(i-12:0/i-12:0) + CDP-DG(a-13:0/i-17:0) => Cytidine monophosphate + CL(i-12:0/i-12:0/a-13:0/i-17:0); catalysed by Cardiolipin synthase (CRLS1)

Linked pathways:
Glycolysis via Dihydroxyacetone phosphate

Proteins:
Phosphatidate cytidylyltransferase 2 (CDS2, O95674); Cardiolipin synthase (CRLS1, Q9UJA2); CDP-diacylglycerol--glycerol-3-phosphate 3-phosphatidyltransferase, mitochondrial (PGS1, Q32NB8); Glycerol-3-phosphate acyltransferase 1, mitochondrial (GPAM, Q9HCL2); Glycerol-3-phosphate dehydrogenase [NAD(+)], cytoplasmic (GPD1, P21695); Phosphatidylglycerophosphatase and protein-tyrosine phosphatase 1 (PTPMT1, Q8WUK0); 1-acyl-sn-glycerol-3-phosphate acyltransferase epsilon (AGPAT5, Q9NUQ2)

Metabolites:
CDP-DG(a-13:0/i-17:0); CDP-DG(i-12:0/i-12:0); CL(i-12:0/i-12:0/a-13:0/i-17:0); Coenzyme A; Cytidine monophosphate; Cytidine triphosphate; Dihydroxyacetone phosphate; Glycerol 3-phosphate; Hydrogen Ion; Isododecanoyl-CoA; LPA(i-12:0/0:0); NAD; NADH; PA(i-12:0/i-12:0); PG(i-12:0/i-12:0); PGP(i-12:0/i-12:0); Phosphate; Pyrophosphate; Water

Description:
Cardiolipin (CL) is an important component of the inner mitochondrial membrane where it constitutes about 20% of the total lipid composition. It is essential for the optimal function of numerous enzymes that are involved in mitochondrial energy metabolism. (Wikipedia) Cardiolipin biosynthesis occurs mainly in the mitochondria, but there also exists an alternative synthesis route for CDP-diacylglycerol that takes place in the endoplasmic reticulum. This second route may supplement this pathway. All membrane-localized enzymes are coloured dark green in the image. First, dihydroxyacetone phosphate (or glycerone phosphate) from glycolysis is used by the cytosolic enzyme glycerol-3-phosphate dehydrogenase [NAD(+)] to synthesize sn-glycerol 3-phosphate. Second, the mitochondrial outer membrane enzyme glycerol-3-phosphate acyltransferase esterifies an acyl-group to the sn-1 position of sn-glycerol 3-phosphate to form 1-acyl-sn-glycerol 3-phosphate (lysophosphatidic acid or LPA). Third, the enzyme 1-acyl-sn-glycerol-3-phosphate acyltransferase converts LPA into phosphatidic acid (PA or 1,2-diacyl-sn-glycerol 3-phosphate) by esterifying an acyl-group to the sn-2 position of the glycerol backbone. PA is then transferred to the inner mitochondrial membrane to continue cardiolipin synthesis. Fourth, magnesium-dependent phosphatidate cytidylyltransferase catalyzes the conversion of PA into CDP-diacylglycerol. Fifth, CDP-diacylglycerol--glycerol-3-phosphate 3-phosphatidyltransferase synthesizes phosphatidylglycerophosphate (PGP). Sixth, phosphatidylglycerophosphatase and protein-tyrosine phosphatase dephosphorylates PGP to form phosphatidylglycerol (PG). Last, cardiolipin synthase catalyzes the synthesis of cardiolipin by transferring a phosphatidyl group from a second CDP-diacylglycerol to PG. It requires a divalent metal cation cofactor. Newly synthesized cardiolipins undergo remodeling, a process carried out by the enzyme tafazzin. A mutated tafazzin gene disrupts this post-synthetic remodeling and causes Barth syndrome (BTHS), an X-linked human disease (PMID: 16973164). BTHS patients seem to lack acyl specificity and consequently, many potential cardiolipin species can exist (PMID: 16226238).

References:
PMID 16678169, PMID 21173190, PMID 22409430, PMID 18238778, PMID 16460752, PMID 24549054, PMID 7772607, PMID 14702039, PMID 17974005